Organism: Bos taurus
Category: Metabolic

Steps
1. NADH + Dihydroxyacetone phosphate + Hydrogen Ion => NAD + Glycerol 3-phosphate; catalysed by Glycerol-3-phosphate dehydrogenase [NAD(+)], cytoplasmic (GPD1)
2. Eicosanoyl-CoA + Glycerol 3-phosphate => Coenzyme A + LPA(20:0/0:0); catalysed by Dihydroxyacetone phosphate acyltransferase (GNPAT)
3. Transport: LPA(20:0/0:0) [Mitochondrial Outer Membrane] => LPA(20:0/0:0) [Endoplasmic Reticulum Membrane]
4. Eicosanoyl-CoA + LPA(20:0/0:0) => Coenzyme A + PA(20:0/20:0); catalysed by 1-acyl-sn-glycerol-3-phosphate acyltransferase alpha (AGPAT1)
5. Water + PA(20:0/20:0) => DG(20:0/20:0/0:0) + Phosphate; catalysed by Lipin 1 (LPIN1)
6. Tridecanoyl-CoA + DG(20:0/20:0/0:0) => Coenzyme A + TG(20:0/20:0/13:0); catalysed by Diacylglycerol O-acyltransferase 1 (DGAT1)

Linked pathways
Glycolysis via Dihydroxyacetone phosphate

Proteins
Glycerol-3-phosphate dehydrogenase [NAD(+)], cytoplasmic (GPD1, Q5EA88); Dihydroxyacetone phosphate acyltransferase (GNPAT, A4IF87); Lipin 1 (LPIN1, E1BPE8); Diacylglycerol O-acyltransferase 1 (DGAT1, Q8MK44); 1-acyl-sn-glycerol-3-phosphate acyltransferase alpha (AGPAT1, Q95JH2)

Metabolites
Coenzyme A; DG(20:0/20:0/0:0); Dihydroxyacetone phosphate; Eicosanoyl-CoA; Glycerol 3-phosphate; Hydrogen Ion; LPA(20:0/0:0); NAD; NADH; PA(20:0/20:0); Phosphate; TG(20:0/20:0/13:0); Tridecanoyl-CoA; Water

Description
A triglyceride (TG, triacylglycerol, TAG, or triacylglyceride) is an ester derived from glycerol and three fatty acids. Triglycerides are the main constituents of body fat in humans and other animals, as well as vegetable fat. They are also present in the blood to enable the bidirectional transference of adipose fat and blood glucose from the liver, and are a major component of human skin oils (Wikipedia). De novo biosynthesis of triglycerides is also known as the phosphatidic acid pathway, and it is mainly associated with the liver and adipose tissue. All membrane-localized enzymes are coloured dark green in the image. First, dihydroxyacetone phosphate (or glycerone phosphate) from glycolysis is used by the cytosolic enzyme glycerol-3-phosphate dehydrogenase [NAD(+)] to synthesize sn-glycerol 3-phosphate. Second, the mitochondrial outer membrane enzyme glycerol-3-phosphate acyltransferase esterifies an acyl-group to the sn-1 position of sn-glycerol 3-phosphate to form 1-acyl-sn-glycerol 3-phosphate (lysophosphatidic acid or LPA). The next three steps are localized to the endoplasmic reticulum membrane. The enzyme 1-acyl-sn-glycerol-3-phosphate acyltransferase converts LPA into phosphatidic acid (1,2-diacyl-sn-glycerol 3-phosphate) by esterifying an acyl-group to the sn-2 position of the glycerol backbone. Next, magnesium-dependent phosphatidate phosphatase catalyzes the conversion of phosphatidic acid into diacylglycerol. Last, the enzyme diacylglycerol O-acyltransferase synthesizes triacylglycerol from diacylglycerol and a fatty acyl-CoA.

Pathway: De Novo Triacylglycerol Biosynthesis TG(20:0/20:0/13:0) (SMP0108329, PW109371)